One subsystem of Lactobacillus delbrueckii subsp. bulgaricus strain Lb1-GS-1 (Tjmoutinho/Lactobacillus), a genome-scale metabolic model of Lactobacillus delbrueckii subsp. bulgaricus: 7 reactions and 6 genes.
The model file names no subsystems; reactions are grouped by the subsystem or pathway that their identifiers have in BiGG, VMH, KEGG or MetaCyc, so a group may be only a fragment of its pathway.

1. D-erythrose 4-phosphate:NAD+ oxidoreductase, EC 1.2.1.72
   H2O + NAD + D-Erythrose4-phosphate → NADH + 2 H+ + 4-Phosphoerythronate  (cytosol)
   Genes: 1585_._18_._peg_._1550

2. ATP:pyridoxal 5'-phosphotransferase, EC 2.7.1.35
   ATP + Pyridoxal ⇌ ADP + Pyridoxal phosphate + H+  (cytosol)
   Genes: 1585_._18_._peg_._231 or 1585_._18_._peg_._654

3. O-Phospho-4-hydroxy-L-threonine phospho-lyase (adding water), EC 4.2.3.1
   H2O + 4-(Phosphonooxy)-threonine → Phosphate + 4-Hydroxy-L-threonine  (cytosol)
   Genes: 1585_._18_._peg_._653

4. ATP:pyridoxine 5'-phosphotransferase, EC 2.7.1.-, 2.7.1.35
   ATP + Pyridoxol ⇌ ADP + H+ + Pyridoxine phosphate  (cytosol)
   Genes: 1585_._18_._peg_._231 or 1585_._18_._peg_._654

5. ATP:pyridoxal 5'-phosphotransferase, EC 2.7.1.35
   ATP + PM ⇌ ADP + H+ + Pyridoxamine phosphate  (cytosol)
   Genes: 1585_._18_._peg_._231 or 1585_._18_._peg_._654

6. O-Phospho-4-hydroxy-L-threonine:2-oxoglutarate aminotransferase, EC 2.6.1.52
   2-Oxoglutarate + 4-(Phosphonooxy)-threonine ⇌ L-Glutamate + 2-Oxo-3-hydroxy-4-phosphobutanoate  (cytosol)
   Genes: 1585_._18_._peg_._1221 or 1585_._18_._peg_._1222

7. Pyridoxal 5-phosphate synthase
   L-Glutamine + Glyceraldehyde3-phosphate + D-Ribulose5-phosphate → 3 H2O + Phosphate + Pyridoxal phosphate + L-Glutamate + H+  (cytosol)

Subsystem: Vitamin B6 metabolism